Pantothenate and CoA biosynthesis in Lactiplantibacillus plantarum
Subsystem of Lactobacillus plantarum strain P42 (Tjmoutinho/Lactobacillus), a genome-scale metabolic model of Lactiplantibacillus plantarum. It holds 11 reactions and 8 genes.
The model file names no subsystems; reactions are grouped by the subsystem or pathway that their identifiers have in BiGG, VMH, KEGG or MetaCyc, so a group may be only a fragment of its pathway.

reaction | equation | compartment | EC | gene rule | PMID
ATP:pantothenate 4'-phosphotransferase | ATP + PAN <=> ADP + H+ + 4-phosphopantothenate | cytosol | 2.7.1.33 | 1590_._329_._peg_._2349 or 1590_._329_._peg_._2349 | -
(R)-4'-Phosphopantothenate:L-cysteine ligase | CTP + L-Cysteine + 4-phosphopantothenate => PPi + CMP + 2 H+ + (R)-4'-Phosphopantothenoyl-L-cysteine | cytosol | 6.3.2.5 | 1590_._329_._peg_._601 | -
ATP:pantothenate 4'-phosphotransferase | ATP + N-Pantothenoylcysteine <=> ADP + H+ + (R)-4'-Phosphopantothenoyl-L-cysteine | cytosol | 2.7.1.33 | 1590_._329_._peg_._2349 | -
N-[(R)-4'-Phosphopantothenoyl]-L-cysteine carboxy-lyase | H+ + (R)-4'-Phosphopantothenoyl-L-cysteine => CO2 + Phosphopantetheine | cytosol | 4.1.1.36 | 1590_._329_._peg_._601 and 1590_._329_._peg_._601 | -
ATP:pantetheine-4'-phosphate adenylyltransferase | ATP + Phosphopantetheine <=> PPi + Dephospho-CoA | cytosol | 2.7.7.3 | 1590_._329_._peg_._1029 | -
ATP:dephospho-CoA 3'-phosphotransferase | ATP + Dephospho-CoA => ADP + CoA + H+ | cytosol | 2.7.1.24 | 1590_._329_._peg_._508 | -
ATP:pantothenate 4'-phosphotransferase | ATP + Pantetheine <=> ADP + H+ + Phosphopantetheine | cytosol | 2.7.1.33, 2.7.1.34 | 1590_._329_._peg_._2349 | -
(R)-4'-Phosphopantothenate:L-cysteine ligase | ATP + L-Cysteine + 4-phosphopantothenate => PPi + AMP + 2 H+ + (R)-4'-Phosphopantothenoyl-L-cysteine | cytosol | 6.3.2.5, 6.3.2.51 | 1590_._329_._peg_._601 | -
(R)-Pantoate:NADP+ 2-oxidoreductase | NADP + Pantoate <=> NADPH + H+ + 2-Dehydropantoate | cytosol | 1.1.1.169 | (1590_._329_._peg_._1683 or 1590_._329_._peg_._2727 or 1590_._329_._peg_._2881) or (1590_._329_._peg_._1683 or 1590_._329_._peg_._2727 or 1590_._329_._peg_._2881) | -
5,10-Methylenetetrahydrofolate:3-methyl-2-oxobutanoate hydroxymethyltransferase | H2O + 3-Methyl-2-oxobutanoate + 5-10-Methylenetetrahydrofolate <=> Tetrahydrofolate + 2-Dehydropantoate | cytosol | 2.1.2.11 | 1590_._329_._peg_._3030 | -
CoA:apo-[acyl-carrier-protein] pantetheinephosphotransferase | CoA + apo-ACP => Adenosine 3-5-bisphosphate + ACP | cytosol | 2.7.8.-, 2.7.8.7 | - | -